One subsystem of pair1_20-130GAP (csiro/PLUM), a genome-scale metabolic model of Pseudomonas aeruginosa PAO1: 18 reactions and 22 genes.
The model file names no subsystems; reactions are grouped by the subsystem or pathway that their identifiers have in BiGG, VMH, KEGG or MetaCyc, so a group may be only a fragment of its pathway.

1. acetolactate synthase (Also catalyzes ACHBS), EC 2.2.1.6
   H+ + 2 Pyruvate => (S)-2-Acetolactate + CO2  (cytosol)
   Genes: ilvH [PA4695] and ilvI [PA4696]

2. isovaleryl-coA dehydrogenase
   FAD + Isovaleryl-CoA => 3-Methylbut-2-enoyl-CoA + FADH2  (cytosol)
   Genes: liuA [PA2015]

3. dihydroxy-acid dehydratase (2,3-dihydroxy-3-methylbutanoate), EC 4.2.1.9
   (R)-2,3-Dihydroxy-3-methylbutanoate => 3-Methyl-2-oxobutanoate + H2O  (cytosol)
   Genes: ilvD [PA0353]

4. 2-isopropylmalate synthase, EC 2.3.3.13
   3-Methyl-2-oxobutanoate + Acetyl-CoA + H2O => 3-Carboxy-3-hydroxy-4-methylpentanoate + CoA + H+  (cytosol)
   Genes: PA1217 or leuA [PA3792]

5. 2-isopropylmalate hydratase, EC 4.2.1.33
   2-Isopropylmaleate + H2O <=> 3-Carboxy-3-hydroxy-4-methylpentanoate  (cytosol)
   Genes: leuC [PA3121] and leuD [PA3120]

6. valine dehydrogenase, EC 1.4.1.23, 1.4.1.9
   H2O + NAD+ + L-Valine <=> 3-Methyl-2-oxobutanoate + H+ + NADH + Ammonium  (cytosol)
   Genes: ldh [PA3418]

7. valine transaminase, EC 2.6.1.42, 2.6.1.6
   2-Oxoglutarate + L-Valine <=> 3-Methyl-2-oxobutanoate + L-Glutamate  (cytosol)
   Genes: ilvE [PA5013]

8. isoleucine transaminase, EC 2.6.1.42
   2-Oxoglutarate + L-Isoleucine <=> (S)-3-Methyl-2-oxopentanoate + L-Glutamate  (cytosol)
   Genes: ilvE [PA5013]

9. leucine transaminase, EC 2.6.1.42, 2.6.1.6, 2.6.1.67
   2-Oxoglutarate + L-Leucine <=> 4-Methyl-2-oxopentanoate + L-Glutamate  (cytosol)
   Genes: ilvE [PA5013]

10. leucine transaminase (irreversible), EC 2.6.1.42, 2.6.1.6, 2.6.1.67
   4-Methyl-2-oxopentanoate + L-Glutamate => 2-Oxoglutarate + L-Leucine  (cytosol)
   Genes: phhC [PA0870] or PA3139 or ilvE [PA5013]

11. L-leucine dehydrogenase, EC 1.4.1.9
   H2O + L-Leucine + NAD+ <=> 4-Methyl-2-oxopentanoate + H+ + NADH + Ammonium  (cytosol)
   Genes: ldh [PA3418]

12. L-leucine dehydrogenase
   4-Methyl-2-oxopentanoate + H+ + NADH + Ammonium => H2O + L-Leucine + NAD+  (cytosol)
   Genes: ldh [PA3418]

13. 3-isopropylmalate dehydratase, EC 4.2.1.33
   3-Carboxy-2-hydroxy-4-methylpentanoate <=> 2-Isopropylmaleate + H2O  (cytosol)
   Genes: leuC [PA3121] and leuD [PA3120]

14. methylglutaconyl-CoA hydratase
   3-Methylglutaconyl-CoA + H2O <=> Hydroxymethylglutaryl-CoA  (cytosol)
   Genes: liuC [PA2013]

15. methylmalonate-semialdehyde dehydrogenase, EC 1.2.1.27
   2-Methyl-3-oxopropanoate + CoA + NAD+ => CO2 + NADH + Propanoyl-CoA  (cytosol)
   Genes: mmsA [PA3570] or PA0130 or PA0747

16. 3-oxoacid CoA-transferase (Succinyl-CoA: acetoacetate)
   Acetoacetate + Succinyl-CoA <=> Acetoacetyl-CoA + Succinate  (cytosol)
   Genes: dhcA [PA1999]

17. L-threonine deaminase, EC 4.3.1.19
   L-Threonine => 2-Oxobutanoate + Ammonium  (cytosol)
   Genes: sdaB [PA5379] or sdaA [PA2443] or ilvA1 [PA0331] or (PA2683 and PA2683) or ilvA2 [PA1326] or ilvA1 [PA0331] or ilvA2 [PA1326]

18. 2-aceto-2-hydroxybutanoate synthase, EC 2.2.1.6
   2-Oxobutanoate + H+ + Pyruvate => (S)-2-Aceto-2-hydroxybutanoate + CO2  (cytosol)
   Genes: ilvH [PA4695] and ilvI [PA4696]

Subsystem: Valine, leucine, and isoleucine metabolism